Path2Models BMID000000141747: Thiamine metabolism
Organism: Prochlorococcus marinus (strain MIT 9301)
10 reactions and 10 genes.
The model assigns no subsystems; reactions are grouped by the KEGG pathway of their KEGG reaction, so a group may be only a fragment of its pathway. Arrows are two-way because the pipeline did not curate directions.

1. Thiamin hydrolase (MNXR59331_i), EC 3.5.99.2
   H2O + Thiamine ⇌ H(+) + 4-amino-5-hydroxymethyl-2-methylpyrimidine + 5-(2-hydroxyethyl)-4-methylthiazole  (intracellular)
   Genes: P9301_03931

2. R03472 (MNXR15334_i)
   4-amino-5-hydroxymethyl-2-methylpyrimidine ⇌ 5-amino-1-(5-phosphonato-D-ribosyl)imidazol-3-ium  (intracellular)
   Genes: P9301_18041

3. ATP:4-amino-5-hydroxymethyl-2-methylpyrimidine 5-phosphotransferase (MNXR2985_i), EC 2.7.1.49
   H(+) + ADP + 4-amino-2-methyl-5-phosphonatomethylpyrimidine(2-) ⇌ ATP + 4-amino-5-hydroxymethyl-2-methylpyrimidine  (intracellular)
   Genes: P9301_03941

4. glycine oxidase (MNXR17317_i), EC 1.4.3.19
   2-iminoacetate ⇌ glycine  (intracellular)
   Genes: P9301_00501

5. L-cysteine:[ThiI] sulfurtransferase (MNXR48815_i), EC 2.8.1.7
   L-cysteine zwitterion + [Enzyme]-cysteine ⇌ L-alanine zwitterion + [Enzyme]-S-sulfanylcysteine  (intracellular)
   Genes: P9301_00811 or P9301_01901 or P9301_09721

6. ATP:4-amino-2-methyl-5-phosphomethylpyrimidine phosphotransferase (MNXR55840_i), EC 2.7.4.7
   2-Methyl-4-amino-5-hydroxymethylpyrimidine diphosphate + ADP ⇌ ATP + 4-amino-2-methyl-5-phosphonatomethylpyrimidine(2-)  (intracellular)
   Genes: P9301_03941

7. 2-methyl-4-amino-5-hydroxymethylpyrimidine-diphosphate:4-methyl-5-(2-phosphoethyl)-thiazole 2-methyl-4-aminopyridine-5-methenyltransferase (MNXR55960_i), EC 2.5.1.3
   H(+) + 2-Methyl-4-amino-5-hydroxymethylpyrimidine diphosphate + 4-methyl-5-(2-phosphonatooxyethyl)thiazole(2-) ⇌ diphosphate(3-) + thiamine(1+) monophosphate(2-)  (intracellular)
   Genes: P9301_14591

8. ATP:thiamin-phosphate phosphotransferase (MNXR55959_i), EC 2.7.4.16
   ATP + thiamine(1+) monophosphate(2-) ⇌ ADP + Thiamine diphosphate  (intracellular)
   Genes: P9301_00231

9. Thiamin diphosphate phosphohydrolase (MNXR55934_i), EC 3.6.1.15
   H2O + Thiamine diphosphate ⇌ H(+) + thiamine(1+) monophosphate(2-) + phosphate  (intracellular)
   Genes: P9301_00231

10. 1-Deoxy-D-xylulose-5-phosphate pyruvate-lyase (carboxylating) (MNXR1819_i), EC 2.2.1.7
   H(+) + pyruvate + D-glyceraldehyde 3-phosphate ⇌ CO(2) + 1-deoxy-D-xylulose 5-phosphate(2-)  (intracellular)
   Genes: P9301_09521

Genes: P9301_00231, P9301_03931, P9301_00501, P9301_00811, P9301_01901, P9301_09721, P9301_18041, P9301_03941, P9301_14591, P9301_09521